Metabolic pathways - Pygoscelis adeliae (Adelie penguin) (part 5 of 12)
KEGG pathway padl01100
Organism: Pygoscelis adeliae (Adelie penguin) (Eukaryotes > Animals > Birds > other Neoaves)
The steps and any description are KEGG's general ones. This genome's genes are matched to them by orthology.
Only part of this genome's gene assignments is listed here.

Lysine degradation, lysine => saccharopine => acetoacetyl-CoA (module M00032, partly present)
3. L-2-Aminoadipate 6-semialdehyde <=> L-2-Aminoadipate. L-2-Aminoadipate 6-semialdehyde + NAD+ + H2O <=> L-2-Aminoadipate + NADH + H+ (R03102, EC 1.2.1.31). Catalysed by aldehyde dehydrogenase family 7 member A1: ALDH7A1. Alternatively: L-2-Aminoadipate 6-semialdehyde + NADP+ + H2O <=> L-2-Aminoadipate + NADPH + H+ (R03103, EC 1.2.1.31). Catalysed by aldehyde dehydrogenase family 7 member A1: ALDH7A1.
4. L-2-Aminoadipate <=> 2-Oxoadipate. L-2-Aminoadipate + 2-Oxoglutarate <=> 2-Oxoadipate + L-Glutamate (R01939, EC 2.6.1.39). Catalysed by kynurenine/2-aminoadipate aminotransferase: AADAT (103922551).
5. 2-Oxoadipate + Enzyme N6-(lipoyl)lysine => [Dihydrolipoyllysine-residue succinyltransferase] S-glutaryldihydrolipoyllysine. 2-Oxoadipate + Enzyme N6-(lipoyl)lysine <=> [Dihydrolipoyllysine-residue succinyltransferase] S-glutaryldihydrolipoyllysine + CO2 (R01940, EC 1.2.4.-). Catalysed by 2-oxoadipate dehydrogenase E1 component: DHTKD1 (103915024). Alternatively: 2-Oxoadipate + Thiamin diphosphate <=> 4-Carboxy-1-hydroxybutyryl-ThPP + CO2 (R13166, EC 1.2.4.-). Catalysed by 2-oxoadipate dehydrogenase E1 component: DHTKD1. Then: 4-Carboxy-1-hydroxybutyryl-ThPP + Enzyme N6-(lipoyl)lysine <=> [Dihydrolipoyllysine-residue succinyltransferase] S-glutaryldihydrolipoyllysine + Thiamin diphosphate (R13167, EC 1.2.4.-). Catalysed by 2-oxoadipate dehydrogenase E1 component: DHTKD1.
6. [Dihydrolipoyllysine-residue succinyltransferase] S-glutaryldihydrolipoyllysine => Glutaryl-CoA. Glutaryl-CoA + Enzyme N6-(dihydrolipoyl)lysine <=> CoA + [Dihydrolipoyllysine-residue succinyltransferase] S-glutaryldihydrolipoyllysine (R02571, EC 2.3.1.61). Catalysed by 2-oxoglutarate dehydrogenase E2 component (dihydrolipoamide succinyltransferase): DLST.
* Alternative to steps 5-6: 2-Oxoadipate <=> Glutaryl-CoA. 2-Oxoadipate + CoA + NAD+ <=> Glutaryl-CoA + CO2 + NADH + H+ (R01933, EC 1.2.1.-). Catalysed by dihydrolipoyl dehydrogenase: DLD; 2-oxoglutarate dehydrogenase E2 component (dihydrolipoamide succinyltransferase): DLST; 2-oxoadipate dehydrogenase E1 component: DHTKD1.
7. New starting compound: Enzyme N6-(dihydrolipoyl)lysine <=> Enzyme N6-(lipoyl)lysine. Reaction R07618 (DLD), as in step 3 of module M00011.
8. From the product of step 6: Glutaryl-CoA <=> Crotonoyl-CoA. Reaction R02488.
9. Crotonoyl-CoA <=> (S)-3-Hydroxybutanoyl-CoA. Reaction R03026 (ECHS1, EHHADH, HADHA), as in step 26 of module M00087.
10. (S)-3-Hydroxybutanoyl-CoA <=> Acetoacetyl-CoA. Reaction R01975 (HADH, EHHADH), as in step 27 of module M00087.

Leucine degradation, leucine => acetoacetate + acetyl-CoA (module M00036, partly present)
1. L-Leucine <=> 4-Methyl-2-oxopentanoate. L-Leucine + 2-Oxoglutarate <=> 4-Methyl-2-oxopentanoate + L-Glutamate (R01090, EC 2.6.1.42). Catalysed by branched-chain amino acid aminotransferase: BCAT1 (103924334).
2. 4-Methyl-2-oxopentanoate + Enzyme N6-(lipoyl)lysine => [Dihydrolipoyllysine-residue (2-methylpropanoyl)transferase] S-(3-methylbutanoyl)dihydrolipoyllysine. 4-Methyl-2-oxopentanoate + Thiamin diphosphate <=> 3-Methyl-1-hydroxybutyl-ThPP + CO2 (R07601, EC 1.2.4.4). Catalysed by 2-oxoisovalerate dehydrogenase E1 component subunit beta: BCKDHB (103924589). Then: 3-Methyl-1-hydroxybutyl-ThPP + Enzyme N6-(lipoyl)lysine <=> [Dihydrolipoyllysine-residue (2-methylpropanoyl)transferase] S-(3-methylbutanoyl)dihydrolipoyllysine + Thiamin diphosphate (R07602, EC 1.2.4.4). Catalysed by 2-oxoisovalerate dehydrogenase E1 component subunit beta: BCKDHB.
3. [Dihydrolipoyllysine-residue (2-methylpropanoyl)transferase] S-(3-methylbutanoyl)dihydrolipoyllysine <=> 3-Methylbutanoyl-CoA + Enzyme N6-(dihydrolipoyl)lysine. 3-Methylbutanoyl-CoA + Enzyme N6-(dihydrolipoyl)lysine <=> CoA + [Dihydrolipoyllysine-residue (2-methylpropanoyl)transferase] S-(3-methylbutanoyl)dihydrolipoyllysine (R04097, EC 2.3.1.168). Catalysed by 2-oxoisovalerate dehydrogenase E2 component (dihydrolipoyl transacylase): DBT (103925178).
4. Enzyme N6-(dihydrolipoyl)lysine <=> Enzyme N6-(lipoyl)lysine. Reaction R07618 (DLD), as in step 3 of module M00011.
5. From the product of step 3: 3-Methylbutanoyl-CoA <=> 3-Methylcrotonyl-CoA. 3-Methylbutanoyl-CoA + FAD <=> 3-Methylcrotonyl-CoA + FADH2 (R04095, EC 1.3.8.4, 1.3.8.7). Catalysed by acyl-CoA dehydrogenase: ACADM, 103915499; isovaleryl-CoA dehydrogenase: IVD (103925190).
6. 3-Methylcrotonyl-CoA <=> 3-Methylglutaconyl-CoA. ATP + 3-Methylcrotonyl-CoA + HCO3- <=> ADP + Orthophosphate + 3-Methylglutaconyl-CoA (R04138, EC 6.4.1.4). Catalysed by 3-methylcrotonyl-CoA carboxylase alpha subunit: MCCC1 (103914994); 3-methylcrotonyl-CoA carboxylase beta subunit: 103913981, MCCC2 (103921034).
7. 3-Methylglutaconyl-CoA <=> (S)-3-Hydroxy-3-methylglutaryl-CoA. (S)-3-Hydroxy-3-methylglutaryl-CoA <=> 3-Methylglutaconyl-CoA + H2O (R02085, EC 4.2.1.18). Catalysed by methylglutaconyl-CoA hydratase: AUH (103922193).
8. (S)-3-Hydroxy-3-methylglutaryl-CoA <=> Acetoacetate. (S)-3-Hydroxy-3-methylglutaryl-CoA <=> Acetyl-CoA + Acetoacetate (R01360, EC 4.1.3.4). Catalysed by hydroxymethylglutaryl-CoA lyase: HMGCL (103923764), HMGCLL1 (103924619).

Pentose phosphate pathway (Pentose phosphate cycle) (module M00004, partly present)
1. beta-D-Glucose 6-phosphate <=> D-Glucono-1,5-lactone 6-phosphate. beta-D-Glucose 6-phosphate + NADP+ <=> D-Glucono-1,5-lactone 6-phosphate + NADPH + H+ (R02736, EC 1.1.1.363, 1.1.1.49). Catalysed by hexose-6-phosphate dehydrogenase: H6PD (103917966).
2. D-Glucono-1,5-lactone 6-phosphate <=> 6-Phospho-D-gluconate. D-Glucono-1,5-lactone 6-phosphate + H2O <=> 6-Phospho-D-gluconate (R02035, EC 3.1.1.31). Catalysed by hexose-6-phosphate dehydrogenase: H6PD.
3. 6-Phospho-D-gluconate <=> D-Ribulose 5-phosphate. Reaction R01528 or R10221.
4. D-Ribulose 5-phosphate <=> D-Xylulose 5-phosphate. Reaction R01529 (RPE), as in step 4 of module M00007.
5. From the product of step 3: D-Ribulose 5-phosphate <=> D-Ribose 5-phosphate. Reaction R01056 (RPIA), as in step 5 of module M00007.
6. D-Ribose 5-phosphate + D-Xylulose 5-phosphate <=> Sedoheptulose 7-phosphate + D-Glyceraldehyde 3-phosphate. Reaction R01641 (TKT), as in step 3 of module M00007.
7. Sedoheptulose 7-phosphate + D-Glyceraldehyde 3-phosphate <=> D-Erythrose 4-phosphate + D-Fructose 6-phosphate. Reaction R08575 (TALDO1), as in step 2 of module M00007.
8. D-Erythrose 4-phosphate + D-Xylulose 5-phosphate <=> D-Fructose 6-phosphate + D-Glyceraldehyde 3-phosphate. Reaction R01067 (TKT), as in step 1 of module M00007.
9. D-Fructose 6-phosphate <=> alpha-D-Glucose 6-phosphate. Reaction R13199 (GPI), as in step 2 of module M00001.
10. alpha-D-Glucose 6-phosphate <=> beta-D-Glucose 6-phosphate (R02739, EC 5.3.1.9). Catalysed by glucose-6-phosphate isomerase: GPI.

O-glycan biosynthesis, mannose type (core M3) (module M00872, partly present)
1. Dolichyl phosphate D-mannose + [Protein]-L-serine <=> (Man)1 (Ser/Thr)1. Dolichyl phosphate D-mannose + [Protein]-L-serine <=> Dolichyl phosphate + G13027 (R07620, EC 2.4.1.109). Catalysed by dolichyl-phosphate-mannose-protein mannosyltransferase: POMT2 (103912975), POMT1 (103915280).
2. (Man)1 (Ser/Thr)1 <=> (GlcNAc)1 (Man)1 (Ser/Thr)1. UDP-N-acetyl-D-glucosamine + G13027 <=> UDP + G13087 (R11407, EC 2.4.1.312). Catalysed by protein O-mannose beta-1,4-N-acetylglucosaminyltransferase: POMGNT2 (103917061).
3. (GlcNAc)1 (Man)1 (Ser/Thr)1 <=> O-mannose core M3. G13087 + UDP-N-acetyl-D-galactosamine <=> O-mannose core M3 + UDP (R12292, EC 2.4.1.313). Catalysed by beta-1,3-N-acetylgalactosaminyltransferase 2: B3GALNT2 (103921275).
4. O-mannose core M3 <=> Phospho-core M3. O-mannose core M3 + ATP <=> Phospho-core M3 + ADP (R12293, EC 2.7.1.183). Catalysed by glycoprotein-mannosyl O6-kinase: POMK (103925419).
5. New starting compound: CTP + D-Ribitol 5-phosphate <=> CDP-ribitol. CTP + D-Ribitol 5-phosphate <=> Diphosphate + CDP-ribitol (R02921, EC 2.7.7.40). Catalysed by D-ribitol-5-phosphate cytidylyltransferase: CRPPA (103918707).
6. CDP-ribitol + Phospho-core M3 <=> (GalNAc)1 (GlcNAc)1 (Man)1 (Rib-ol)1 (P)2 (Ser/Thr)1. Phospho-core M3 + CDP-ribitol <=> G13093 + CMP (R12294, EC 2.7.8.-). Catalysed by fukutin: FKTN (103925582).
7. (GalNAc)1 (GlcNAc)1 (Man)1 (Rib-ol)1 (P)2 (Ser/Thr)1 <=> (GalNAc)1 (GlcNAc)1 (Man)1 (Rib-ol)2 (P)3 (Ser/Thr)1. Reaction R12295.
8. (GalNAc)1 (GlcNAc)1 (Man)1 (Rib-ol)2 (P)3 (Ser/Thr)1 <=> (GalNAc)1 (GlcNAc)1 (Man)1 (Rib-ol)2 (Xyl)1 (P)3 (Ser/Thr)1. UDP-D-xylose + G13094 <=> UDP + G13095 (R12244, EC 2.4.2.61). Catalysed by alpha-dystroglycan beta1,4-xylosyltransferase: RXYLT1 (103919977).
9. (GalNAc)1 (GlcNAc)1 (Man)1 (Rib-ol)2 (Xyl)1 (P)3 (Ser/Thr)1 <=> (GalNAc)1 (GlcA)1 (GlcNAc)1 (Man)1 (Rib-ol)2 (Xyl)1 (P)3 (Ser/Thr)1. Reaction R12296.
10. (GalNAc)1 (GlcA)1 (GlcNAc)1 (Man)1 (Rib-ol)2 (Xyl)1 (P)3 (Ser/Thr)1 <=> (GalNAc)1 (GlcA)1 (GlcNAc)1 (Man)1 (Rib-ol)2 (Xyl)2 (P)3 (Ser/Thr)1. G13096 + UDP-D-xylose <=> G13097 + UDP (R12297, EC 2.4.2.-). Catalysed by glycosyltransferase-like protein LARGE: LARGE2 (103921738), LARGE1 (103924454).
11. (GalNAc)1 (GlcA)1 (GlcNAc)1 (Man)1 (Rib-ol)2 (Xyl)2 (P)3 (Ser/Thr)1 <=> (GalNAc)1 (GlcA)2 (GlcNAc)1 (Man)1 (Rib-ol)2 (Xyl)2 (P)3 (Ser/Thr)1. G13097 + UDP-D-glucuronate <=> G13098 + UDP (R12298, EC 2.4.1.-). Catalysed by glycosyltransferase-like protein LARGE: LARGE2, LARGE1.

Methionine salvage pathway (module M00034, partly present)
1. L-Methionine <=> S-Adenosyl-L-methionine. Reaction R00177 (MAT2B, MAT2A, MAT1A), as in step 1 of module M00035.
2. S-Adenosyl-L-methionine <=> S-Adenosylmethioninamine. S-Adenosyl-L-methionine + H+ <=> S-Adenosylmethioninamine + CO2 (R00178, EC 4.1.1.50). Catalysed by S-adenosylmethionine decarboxylase: AMD1 (103918976).
3. S-Adenosylmethioninamine <=> 5'-Methylthioadenosine. S-Adenosylmethioninamine + Putrescine <=> 5'-Methylthioadenosine + Spermidine (R01920, EC 2.5.1.16). Catalysed by spermidine synthase: SRM (103918041).
4. 5'-Methylthioadenosine <=> 5-Methylthio-D-ribose. Reaction R01401.
5. 5-Methylthio-D-ribose <=> S-Methyl-5-thio-D-ribose 1-phosphate. Reaction R04143.
* Alternative to steps 4-5: 5'-Methylthioadenosine <=> S-Methyl-5-thio-D-ribose 1-phosphate. 5'-Methylthioadenosine + Orthophosphate <=> Adenine + S-Methyl-5-thio-D-ribose 1-phosphate (R01402, EC 2.4.2.28). Catalysed by 5'-methylthioadenosine phosphorylase: MTAP (103921068); purine-nucleoside/S-methyl-5'-thioadenosine phosphorylase / adenosine deaminase: LACC1.
6. S-Methyl-5-thio-D-ribose 1-phosphate <=> S-Methyl-5-thio-D-ribulose 1-phosphate. Reaction R04420.
7. S-Methyl-5-thio-D-ribulose 1-phosphate <=> 2,3-Diketo-5-methylthiopentyl-1-phosphate. S-Methyl-5-thio-D-ribulose 1-phosphate <=> 2,3-Diketo-5-methylthiopentyl-1-phosphate + H2O (R07392, EC 4.2.1.109). Catalysed by methylthioribulose-1-phosphate dehydratase: APIP (103917525).
8. 2,3-Diketo-5-methylthiopentyl-1-phosphate <=> 2-Hydroxy-3-keto-5-methylthiopentenyl-1-phosphate. Reaction R07393.
9. 2-Hydroxy-3-keto-5-methylthiopentenyl-1-phosphate <=> 1,2-Dihydroxy-5-(methylthio)pent-1-en-3-one. Reaction R07394.
* Alternative to steps 8-9: 2,3-Diketo-5-methylthiopentyl-1-phosphate <=> 1,2-Dihydroxy-5-(methylthio)pent-1-en-3-one. 2,3-Diketo-5-methylthiopentyl-1-phosphate + H2O <=> 1,2-Dihydroxy-5-(methylthio)pent-1-en-3-one + Orthophosphate (R07395, EC 3.1.3.77). Catalysed by enolase-phosphatase E1: ENOPH1 (103918631).
10. 1,2-Dihydroxy-5-(methylthio)pent-1-en-3-one <=> 4-Methylthio-2-oxobutanoic acid. 1,2-Dihydroxy-5-(methylthio)pent-1-en-3-one + Oxygen <=> 4-Methylthio-2-oxobutanoic acid + Formate (R07364, EC 1.13.11.54). Catalysed by 1,2-dihydroxy-3-keto-5-methylthiopentene dioxygenase: ADI1 (103921362).
11. 4-Methylthio-2-oxobutanoic acid <=> L-Methionine. 4-Methylthio-2-oxobutanoic acid + L-Glutamate <=> L-Methionine + 2-Oxoglutarate (R07396, EC 2.6.1.5). Catalysed by tyrosine aminotransferase: TAT.

Photorespiration (module M00532, partly present)
1. D-Ribulose 1,5-bisphosphate <=> 2-Phosphoglycolate + 3-Phospho-D-glycerate. Reaction R03140.
2. 2-Phosphoglycolate <=> Glycolate. Reaction R01334.
3. Glycolate + Oxygen <=> Glyoxylate + Hydrogen peroxide (R00475, EC 1.1.3.15). Catalysed by (S)-2-hydroxy-acid oxidase: HAO1 (103913126), HAO2 (103921230).
4. Hydrogen peroxide => Oxygen. 2 Hydrogen peroxide <=> Oxygen + 2 H2O (R00009, EC 1.11.1.6). Catalysed by catalase: CAT (103925825).
5. From the product of step 3: Glyoxylate + L-Glutamate <=> 2-Oxoglutarate + Glycine. Glycine + 2-Oxoglutarate <=> Glyoxylate + L-Glutamate (R00372, EC 2.6.1.44). Catalysed by alanine-glyoxylate transaminase / (R)-3-amino-2-methylpropionate-pyruvate transaminase: AGXT2 (103912227); alanine-glyoxylate transaminase / serine-glyoxylate transaminase / serine-pyruvate transaminase: AGXT (103916221).
* Alternative to step 5: Glyoxylate <=> Glycine. L-Alanine + Glyoxylate <=> Pyruvate + Glycine (R00369, EC 2.6.1.44). Catalysed by alanine-glyoxylate transaminase / (R)-3-amino-2-methylpropionate-pyruvate transaminase: AGXT2; alanine-glyoxylate transaminase / serine-glyoxylate transaminase / serine-pyruvate transaminase: AGXT.
6. Glycine <=> L-Serine. Reaction R00945 (SHMT1, SHMT2), as in step 1 of module M00141.
7. L-Serine + Glyoxylate <=> Hydroxypyruvate + Glycine (R00588, EC 2.6.1.45). Catalysed by alanine-glyoxylate transaminase / serine-glyoxylate transaminase / serine-pyruvate transaminase: AGXT.
8. Hydroxypyruvate <=> D-Glycerate. D-Glycerate + NAD+ <=> Hydroxypyruvate + NADH + H+ (R01388, EC 1.1.1.81). Catalysed by glyoxylate/hydroxypyruvate reductase: GRHPR (103914609). Alternatively: D-Glycerate + NADP+ <=> Hydroxypyruvate + NADPH + H+ (R01392, EC 1.1.1.79, 1.1.1.81). Catalysed by glyoxylate/hydroxypyruvate reductase: GRHPR.
9. D-Glycerate <=> 3-Phospho-D-glycerate. Reaction R01514.
10. From the product of step 7: Glycine <=> Ammonia. Glycine + Tetrahydrofolate + NAD+ <=> 5,10-Methylenetetrahydrofolate + Ammonia + CO2 + NADH + H+ (R01221, EC 1.4.1.27). Catalysed by glycine cleavage system P protein (glycine dehydrogenase): GLDC (103920346); dihydrolipoyl dehydrogenase: DLD; glycine cleavage system H protein: GCSH (103923891).

Tetrahydrofolate biosynthesis, GTP => THF (module M00126, partly present)
1. GTP <=> Formamidopyrimidine nucleoside triphosphate. Reaction R00428 (GCH1), as in step 1 of module M00842.
2. Formamidopyrimidine nucleoside triphosphate <=> 2,5-Diaminopyrimidine nucleoside triphosphate. Reaction R05046 (GCH1), as in step 2 of module M00842.
3. 2,5-Diaminopyrimidine nucleoside triphosphate <=> 2,5-Diamino-6-(5'-triphosphoryl-3',4'-trihydroxy-2'-oxopentyl)-amino-4-oxopyrimidine. Reaction R05048 (GCH1), as in step 3 of module M00842.
4. 2,5-Diamino-6-(5'-triphosphoryl-3',4'-trihydroxy-2'-oxopentyl)-amino-4-oxopyrimidine <=> 7,8-Dihydroneopterin 3'-triphosphate. Reaction R04639 (GCH1), as in step 4 of module M00842.
5. 7,8-Dihydroneopterin 3'-triphosphate <=> Dihydroneopterin phosphate. Reaction R04638.
6. Dihydroneopterin phosphate <=> 7,8-Dihydroneopterin. Reaction R04621.
* Alternative to steps 5-6: 7,8-Dihydroneopterin 3'-triphosphate <=> 7,8-Dihydroneopterin. 7,8-Dihydroneopterin 3'-triphosphate + 3 H2O <=> 7,8-Dihydroneopterin + 3 Orthophosphate (R04620, EC 3.1.3.1). Catalysed by alkaline phosphatase: 103916581, 103916582.
7. 7,8-Dihydroneopterin <=> 6-(Hydroxymethyl)-7,8-dihydropterin. Reaction R03504.
8. 6-(Hydroxymethyl)-7,8-dihydropterin <=> 6-Hydroxymethyl-7,8-dihydropterin diphosphate. Reaction R03503.
9. From the product of step 7: 6-(Hydroxymethyl)-7,8-dihydropterin <=> Dihydropteroate. Reaction R03066.
10. From the product of step 8: 6-Hydroxymethyl-7,8-dihydropterin diphosphate <=> Dihydropteroate. Reaction R03067.
11. Dihydropteroate <=> Dihydrofolate. Reaction R02237.
12. Dihydrofolate <=> Tetrahydrofolate. Tetrahydrofolate + NAD+ <=> Dihydrofolate + NADH + H+ (R00936, EC 1.5.1.3). Catalysed by dihydrofolate reductase: DHFR (103923426). Alternatively: Tetrahydrofolate + NADP+ <=> Dihydrofolate + NADPH + H+ (R00939, EC 1.5.1.3). Catalysed by dihydrofolate reductase: DHFR.

Heme biosynthesis, plants and bacteria, glutamate => heme (module M00121, partly present)
1. L-Glutamate <=> L-Glutamyl-tRNA(Glu). tRNA(Glu) + L-Glutamate + ATP <=> L-Glutamyl-tRNA(Glu) + Diphosphate + AMP (R05578, EC 6.1.1.17). Catalysed by glutamyl-tRNA synthetase: EARS2 (103913930); bifunctional glutamyl/prolyl-tRNA synthetase: EPRS1 (103925032).
2. L-Glutamyl-tRNA(Glu) <=> (S)-4-Amino-5-oxopentanoate. Reaction R04109.
3. (S)-4-Amino-5-oxopentanoate <=> 5-Aminolevulinate. Reaction R02272.
4. 5-Aminolevulinate <=> Porphobilinogen. 2 5-Aminolevulinate <=> Porphobilinogen + 2 H2O (R00036, EC 4.2.1.24). Catalysed by porphobilinogen synthase: ALAD (103918962).
5. Porphobilinogen <=> Hydroxymethylbilane. 4 Porphobilinogen + H2O <=> Hydroxymethylbilane + 4 Ammonia (R00084, EC 2.5.1.61). Catalysed by hydroxymethylbilane synthase: HMBS (103916412).
6. Hydroxymethylbilane <=> Uroporphyrinogen III. Hydroxymethylbilane <=> Uroporphyrinogen III + H2O (R03165, EC 4.2.1.75). Catalysed by uroporphyrinogen-III synthase: UROS (103918638).
7. Uroporphyrinogen III <=> Coproporphyrinogen III. Uroporphyrinogen III <=> Coproporphyrinogen III + 4 CO2 (R03197, EC 4.1.1.37). Catalysed by uroporphyrinogen decarboxylase: UROD (103919160).
8. Coproporphyrinogen III <=> Protoporphyrinogen IX. Coproporphyrinogen III + Oxygen <=> Protoporphyrinogen IX + 2 CO2 + 2 H2O (R03220, EC 1.3.3.3). Catalysed by coproporphyrinogen III oxidase: CPOX (103922505).
9. Protoporphyrinogen IX <=> Protoporphyrin. Reaction R03222 or R09489 or R12605.
10. Protoporphyrin <=> Heme. Protoporphyrin + Fe2+ <=> Heme + 2 H+ (R00310, EC 4.98.1.1). Catalysed by protoporphyrin/coproporphyrin ferrochelatase: FECH (103916159).

Heparan sulfate degradation (module M00078, partly present)
1. Heparan sulfate <=> (GlcA)2 (GlcN)1 (GlcNAc)1 (LIdoA)1 (S)4. Heparan sulfate + H2O <=> Heparan sulfate + G13034 (R07811, EC 3.2.1.166, 3.2.1.-). Catalysed by heparanase: HPSE (103919913); heparanase 2: HPSE2 (103916340).
2. (GlcA)2 (GlcN)1 (GlcNAc)1 (LIdoA)1 (S)4 <=> (GlcA)2 (GlcN)1 (GlcNAc)1 (LIdoA)1 (S)3. G13034 + H2O <=> G13035 + Sulfate (R07812, EC 3.1.6.13). Catalysed by iduronate 2-sulfatase: IDS.
3. (GlcA)2 (GlcN)1 (GlcNAc)1 (LIdoA)1 (S)3 <=> (GlcA)2 (GlcN)1 (GlcNAc)1 (S)3. G13035 + H2O <=> G13036 + L-Iduronic acid (R07813, EC 3.2.1.76). Catalysed by L-iduronidase: IDUA.
4. (GlcA)2 (GlcN)1 (GlcNAc)1 (S)3 <=> (GlcA)2 (GlcN)1 (GlcNAc)1 (S)2. G13036 + H2O <=> G13037 + Sulfate (R07814, EC 3.10.1.1). Catalysed by N-sulfoglucosamine sulfohydrolase: SGSH (103917442).
5. (GlcA)2 (GlcN)1 (GlcNAc)1 (S)2 <=> (GlcA)2 (GlcNAc)2 (S)2. Acetyl-CoA + G13037 <=> CoA + G13038 (R07815, EC 2.3.1.78). Catalysed by heparan-alpha-glucosaminide N-acetyltransferase: HGSNAT (103925425).
6. (GlcA)2 (GlcNAc)2 (S)2 <=> (GlcA)2 (GlcNAc)1 (S)2. Reaction R07816.
7. (GlcA)2 (GlcNAc)1 (S)2 <=> (GlcA)2 (GlcNAc)1 (S)1. Reaction R07817.
8. (GlcA)2 (GlcNAc)1 (S)1 <=> (GlcA)1 (GlcNAc)1 (S)1. G13040 + H2O <=> G09660 + D-Glucuronate (R07818, EC 3.2.1.31). Catalysed by beta-glucuronidase: GUSB.
9. (GlcA)1 (GlcNAc)1 (S)1 <=> (GlcA)1 (GlcNAc)1. G09660 + H2O <=> G02632 + Sulfate (R07819, EC 3.1.6.14). Catalysed by N-acetylglucosamine-6-sulfatase: GNS.

C19-Steroid hormone biosynthesis (androgen backdoor pathway), pregnenolone => androsterone => dihydrotestosterone (module M00977, partly present)
1. Pregnenolone <=> 17alpha-Hydroxypregnenolone. Reaction R03783 (103916301), as in step 1 of module M00110.
2. 17alpha-Hydroxypregnenolone <=> 17alpha-Hydroxyprogesterone. 17alpha-Hydroxypregnenolone + NAD+ <=> 17alpha-Hydroxyprogesterone + NADH + H+ (R03327, EC 1.1.1.145, 5.3.3.1). Catalysed by 3beta-hydroxy-Delta5-steroid dehydrogenase / steroid Delta-isomerase: 103921223.
3. 17alpha-Hydroxyprogesterone <=> 5alpha-Pregnan-17alpha-ol-3,20-dione. 5alpha-Pregnan-17alpha-ol-3,20-dione + NADP+ <=> 17alpha-Hydroxyprogesterone + NADPH + H+ (R13215, EC 1.3.1.22). Catalysed by 3-oxo-5-alpha-steroid 4-dehydrogenase 1: SRD5A1.
4. 5alpha-Pregnan-17alpha-ol-3,20-dione <=> 5alpha-Pregnane-3alpha,17alpha-diol-20-one. Reaction R13216 or R13217.
5. 5alpha-Pregnane-3alpha,17alpha-diol-20-one <=> Androsterone. 5alpha-Pregnane-3alpha,17alpha-diol-20-one + [Reduced NADPH---hemoprotein reductase] + Oxygen <=> Androsterone + Acetate + [Oxidized NADPH---hemoprotein reductase] + H2O (R13218, EC 1.14.14.32). Catalysed by steroid 17alpha-monooxygenase / 17alpha-hydroxyprogesterone deacetylase: 103916301.
6. Androsterone <=> Androstan-3alpha,17beta-diol. Androstan-3alpha,17beta-diol + NAD+ <=> Androsterone + NADH + H+ (R13039, EC 1.1.1.-). Catalysed by hydroxysteroid 17beta dehydrogenase 11: HSD17B11 (103919889). Alternatively: Androsterone + NADPH + H+ <=> Androstan-3alpha,17beta-diol + NADP+ (R13219, EC 1.1.1.64). Catalysed by testosterone 17beta-dehydrogenase (NADP+): HSD17B3.
7. Androstan-3alpha,17beta-diol <=> Dihydrotestosterone. Androstan-3alpha,17beta-diol + NAD+ <=> Dihydrotestosterone + NADH + H+ (R04330, EC 1.1.1.-). Catalysed by retinol dehydrogenase / 3alpha-hydroxysteroid dehydrogenase: DHRS9 (103918156).

Tryptophan metabolism, tryptophan => kynurenine => 2-aminomuconate (module M00038, partly present)
1. L-Tryptophan <=> L-Formylkynurenine. L-Tryptophan + Oxygen <=> L-Formylkynurenine (R00678, EC 1.13.11.11, 1.13.11.52). Catalysed by tryptophan 2,3-dioxygenase: TDO2 (103921783); indoleamine 2,3-dioxygenase: IDO2 (103920552).
2. L-Formylkynurenine <=> L-Kynurenine. Reaction R01959.
3. L-Kynurenine <=> 3-Hydroxy-L-kynurenine. L-Kynurenine + Oxygen + NADPH + H+ <=> 3-Hydroxy-L-kynurenine + NADP+ + H2O (R01960, EC 1.14.13.9). Catalysed by kynurenine 3-monooxygenase: KMO (103914153).
4. 3-Hydroxy-L-kynurenine <=> 3-Hydroxyanthranilate. 3-Hydroxy-L-kynurenine + H2O <=> 3-Hydroxyanthranilate + L-Alanine (R02668, EC 3.7.1.3). Catalysed by kynureninase: KYNU (103912635).
5. 3-Hydroxyanthranilate <=> 2-Amino-3-carboxymuconate semialdehyde. 3-Hydroxyanthranilate + Oxygen <=> 2-Amino-3-carboxymuconate semialdehyde (R02665, EC 1.13.11.6). Catalysed by 3-hydroxyanthranilate 3,4-dioxygenase: HAAO (103918080).
6. 2-Amino-3-carboxymuconate semialdehyde <=> 2-Aminomuconate semialdehyde. 2-Amino-3-carboxymuconate semialdehyde <=> 2-Aminomuconate semialdehyde + CO2 (R04323, EC 4.1.1.45). Catalysed by aminocarboxymuconate-semialdehyde decarboxylase: ACMSD (103912621).
7. 2-Aminomuconate semialdehyde <=> 2-Aminomuconate. 2-Aminomuconate semialdehyde + NAD+ + H2O <=> 2-Aminomuconate + H+ + NADH (R03889, EC 1.2.1.32). Catalysed by aminomuconate-semialdehyde dehydrogenase: ALDH8A1 (103912700).

Malonate semialdehyde pathway, propanoyl-CoA => acetyl-CoA (module M00013, partly present)
1. Propanoyl-CoA <=> Propenoyl-CoA. Electron-transferring flavoprotein + Propanoyl-CoA <=> Reduced electron-transferring flavoprotein + Propenoyl-CoA (R04432, EC 1.3.8.1). Catalysed by butyryl-CoA dehydrogenase: ACADS. Alternatively: Propanoyl-CoA + Oxygen <=> Propenoyl-CoA + Hydrogen peroxide (R12356, EC 1.3.3.6). Catalysed by acyl-CoA oxidase: ACOX1, ACOX3.
2. Propenoyl-CoA <=> 3-Hydroxypropionyl-CoA. 3-Hydroxypropionyl-CoA <=> Propenoyl-CoA + H2O (R03045, EC 4.2.1.17). Catalysed by enoyl-CoA hydratase: ECHS1; enoyl-CoA hydratase / 3-hydroxyacyl-CoA dehydrogenase / 3,2-trans-enoyl-CoA isomerase: EHHADH; enoyl-CoA hydratase / long-chain 3-hydroxyacyl-CoA dehydrogenase: HADHA.
3. 3-Hydroxypropionyl-CoA <=> 3-Hydroxypropanoate. 3-Hydroxypropanoate + CoA <=> 3-Hydroxypropionyl-CoA + H2O (R03158, EC 3.1.2.4). Catalysed by 3-hydroxyisobutyryl-CoA hydrolase: HIBCH (103925484).
4. 3-Hydroxypropanoate <=> 3-Oxopropanoate. Reaction R01608.
5. 3-Oxopropanoate <=> Acetyl-CoA. 3-Oxopropanoate + CoA + NAD+ <=> Acetyl-CoA + CO2 + NADH + H+ (R00705, EC 1.2.1.18, 1.2.1.27). Catalysed by malonate-semialdehyde dehydrogenase (acetylating) / methylmalonate-semialdehyde dehydrogenase: ALDH6A1 (103912957). Alternatively: 3-Oxopropanoate + CoA + NADP+ <=> Acetyl-CoA + CO2 + NADPH + H+ (R00706, EC 1.2.1.18). Catalysed by malonate-semialdehyde dehydrogenase (acetylating) / methylmalonate-semialdehyde dehydrogenase: ALDH6A1.

NAD biosynthesis, tryptophan => quinolinate => NAD (module M00912, partly present)
1. L-Tryptophan <=> L-Formylkynurenine. Reaction R00678 (TDO2, IDO2), as in step 1 of module M00038.
2. L-Formylkynurenine <=> L-Kynurenine. Reaction R01959.
3. L-Kynurenine <=> 3-Hydroxy-L-kynurenine. Reaction R01960 (KMO), as in step 3 of module M00038.
4. 3-Hydroxy-L-kynurenine <=> 3-Hydroxyanthranilate. Reaction R02668 (KYNU), as in step 4 of module M00038.
5. 3-Hydroxyanthranilate <=> 2-Amino-3-carboxymuconate semialdehyde. Reaction R02665 (HAAO), as in step 5 of module M00038.
6. 2-Amino-3-carboxymuconate semialdehyde <=> Quinolinate. Quinolinate + H2O <=> 2-Amino-3-carboxymuconate semialdehyde (R04293). Non-enzymatic.
7. Quinolinate <=> Nicotinate D-ribonucleotide. Reaction R03348.
8. Nicotinate D-ribonucleotide <=> Deamino-NAD+. ATP + Nicotinate D-ribonucleotide <=> Diphosphate + Deamino-NAD+ (R03005, EC 2.7.7.1, 2.7.7.18). Catalysed by nicotinamide mononucleotide adenylyltransferase: NMNAT2 (103917510), NMNAT3 (103917842), NMNAT1 (103917972).
9. Deamino-NAD+ <=> NAD+. ATP + Deamino-NAD+ + L-Glutamine + H2O <=> AMP + Diphosphate + NAD+ + L-Glutamate (R00257, EC 6.3.5.1). Catalysed by NAD+ synthase (glutamine-hydrolysing): NADSYN1 (103925817).

O-glycan biosynthesis, mucin type core (module M00056, partly present)
1. [Protein]-L-serine + UDP-N-acetyl-D-galactosamine <=> Tn antigen. UDP-N-acetyl-D-galactosamine + [Protein]-L-serine <=> UDP + Tn antigen (R05907, EC 2.4.1.41). Catalysed by polypeptide N-acetylgalactosaminyltransferase: GALNT17 (103912893), GALNT4 (103914647), GALNT11 (103915621), GALNT10 (103915808), GALNT8 (103917249), GALNT3 (103918149), GALNT16 (103918287), GALNT15 (103918397), GALNT2 (103921246), GALNT18 (103921368), GALNT1 (103922336), GALNT7 (103922577), GALNTL6 (103922578), GALNT14 (103925043), GALNT13 (103925330), GALNT5 (103925335), GALNT12 (103926151), GALNT6 (103926269), GALNT9 (103926420).
2. Tn antigen <=> Thomsen-Friedenreich antigen. UDP-D-galactose + Tn antigen <=> UDP + Thomsen-Friedenreich antigen (R05908, EC 2.4.1.122). Catalysed by glycoprotein-N-acetylgalactosamine 3-beta-galactosyltransferase: C1GALT1 (103922365); C1GALT1-specific chaperone 1: C1GALT1C1 (103922646).
3. Thomsen-Friedenreich antigen <=> (Gal)1 (GalNAc)1 (GlcNAc)1 (Ser/Thr)1. UDP-N-acetyl-D-glucosamine + Thomsen-Friedenreich antigen <=> UDP + G00025 (R05912, EC 2.4.1.102). Catalysed by beta-1,3-galactosyl-O-glycosyl-glycoprotein beta-1,6-N-acetylglucosaminyltransferase: GCNT1 (103920382); N-acetylglucosaminyltransferase 3, mucin type: GCNT3 (103922025); beta-1,6-N-acetylglucosaminyltransferase 4: GCNT4 (103919696).
4. From the product of step 1: Tn antigen <=> (GalNAc)1 (GlcNAc)1 (Ser/Thr)1. Reaction R05909.
5. (GalNAc)1 (GlcNAc)1 (Ser/Thr)1 <=> (GalNAc)1 (GlcNAc)2 (Ser/Thr)1. UDP-N-acetyl-D-glucosamine + G00028 <=> UDP + G00029 (R05915, EC 2.4.1.148). Catalysed by N-acetylglucosaminyltransferase 3, mucin type: GCNT3.
6. From the product of step 1: Tn antigen <=> (GalNAc)1 (GlcNAc)1 (Ser/Thr)1. UDP-N-acetyl-D-glucosamine + Tn antigen <=> UDP + G00031 (R05910, EC 2.4.1.102). Catalysed by beta-1,3-galactosyl-O-glycosyl-glycoprotein beta-1,6-N-acetylglucosaminyltransferase: GCNT1.

C5 isoprenoid biosynthesis, mevalonate pathway (module M00095, partly present)
1. Acetyl-CoA <=> Acetoacetyl-CoA. Reaction R00238 (ACAT2, ACAT1, ACAA2, HADHB), as in step 28 of module M00087.
2. Acetoacetyl-CoA + Acetyl-CoA <=> (S)-3-Hydroxy-3-methylglutaryl-CoA. (S)-3-Hydroxy-3-methylglutaryl-CoA + CoA <=> Acetyl-CoA + H2O + Acetoacetyl-CoA (R01978, EC 2.3.3.10). Catalysed by hydroxymethylglutaryl-CoA synthase: HMGCS2 (103914002), HMGCS1 (103917337).
3. (S)-3-Hydroxy-3-methylglutaryl-CoA <=> (R)-Mevalonate. (R)-Mevalonate + CoA + 2 NADP+ <=> (S)-3-Hydroxy-3-methylglutaryl-CoA + 2 NADPH + 2 H+ (R02082, EC 1.1.1.34). Catalysed by hydroxymethylglutaryl-CoA reductase (NADPH): HMGCR (103919697).
4. (R)-Mevalonate <=> (R)-5-Phosphomevalonate. ATP + (R)-Mevalonate <=> ADP + (R)-5-Phosphomevalonate (R02245, EC 2.7.1.36). Catalysed by mevalonate kinase: MVK (103925691).
5. (R)-5-Phosphomevalonate <=> (R)-5-Diphosphomevalonate. Reaction R03245.
6. (R)-5-Diphosphomevalonate <=> Isopentenyl diphosphate. Reaction R01121.
7. Isopentenyl diphosphate <=> Dimethylallyl diphosphate (R01123, EC 5.3.3.2). Catalysed by isopentenyl-diphosphate Delta-isomerase: 103918258.

Urea cycle (module M00029, partly present)
1. Ammonia <=> Carbamoyl phosphate. 2 ATP + Ammonia + CO2 + H2O <=> 2 ADP + Orthophosphate + Carbamoyl phosphate (R00149, EC 6.3.4.16). Catalysed by carbamoyl-phosphate synthase (ammonia): CPS1 (103921645).
2. Carbamoyl phosphate + L-Ornithine <=> L-Citrulline. Carbamoyl phosphate + L-Ornithine <=> Orthophosphate + L-Citrulline (R01398, EC 2.1.3.3). Catalysed by ornithine carbamoyltransferase: OTC (103912605).
3. L-Citrulline + L-Aspartate <=> N-(L-Arginino)succinate. ATP + L-Citrulline + L-Aspartate <=> AMP + Diphosphate + N-(L-Arginino)succinate (R01954, EC 6.3.4.5). Catalysed by argininosuccinate synthase: ASS1 (103915371).
4. N-(L-Arginino)succinate <=> L-Arginine + Fumarate. Reaction R01086.
5. L-Arginine <=> L-Ornithine + Urea. Reaction R00551 (ARG2), as in step 1 of module M00134.
